De Novo Triacylglycerol Biosynthesis TG(22:2(13Z,16Z)/22:6(4Z,7Z,10Z,13Z,16Z,19Z)/22:5(4Z,7Z,10Z,13Z,16Z)) (PW175414)

Organism: Rattus norvegicus
Category: Metabolic
Propagated by homology from PW026087

Reactions among these elements
1. Dihydroxyacetone phosphate + NADH => Glycerol 3-phosphate + NAD; catalysed by Glycerol-3-phosphate dehydrogenase [NAD(+)], cytoplasmic
2. Docosadienoyl-CoA + Glycerol 3-phosphate => Coenzyme A + LysoPA(22:2(13Z,16Z)/0:0); catalysed by Glycerol-3-phosphate acyltransferase (Gpat2)
3. LysoPA(22:2(13Z,16Z)/0:0) + Docosahexaenoyl-CoA => Coenzyme A + PA(22:2(13Z,16Z)/22:6(4Z,7Z,10Z,13Z,16Z,19Z)); catalysed by 1-Acyl-sn-glycerol-3-phosphate acyltransferase
4. PA(22:2(13Z,16Z)/22:6(4Z,7Z,10Z,13Z,16Z,19Z)) + Water => DG(22:2(13Z,16Z)/22:6(4Z,7Z,10Z,13Z,16Z,19Z)/0:0) + Phosphate; catalysed by Phosphatidate phosphatase
5. DG(22:2(13Z,16Z)/22:6(4Z,7Z,10Z,13Z,16Z,19Z)/0:0) + Osbondoyl-CoA => TG(22:2(13Z,16Z)/22:6(4Z,7Z,10Z,13Z,16Z,19Z)/22:5(4Z,7Z,10Z,13Z,16Z)) + Coenzyme A; catalysed by Diacylglycerol O-acyltransferase

Proteins
Glycerol-3-phosphate dehydrogenase [NAD(+)], cytoplasmic (Gpd1, Q5I0F4)

Metabolites
Coenzyme A; DG(22:2(13Z,16Z)/22:6(4Z,7Z,10Z,13Z,16Z,19Z)/0:0); Dihydroxyacetone phosphate; Docosadienoyl-CoA; Docosahexaenoyl-CoA; Glycerol 3-phosphate; Hydrogen Ion; LysoPA(22:2(13Z,16Z)/0:0); NAD; NADH; Osbondoyl-CoA; PA(22:2(13Z,16Z)/22:6(4Z,7Z,10Z,13Z,16Z,19Z)); Phosphate; TG(22:2(13Z,16Z)/22:6(4Z,7Z,10Z,13Z,16Z,19Z)/22:5(4Z,7Z,10Z,13Z,16Z)); Water

Summary
A triglyceride (TG, triacylglycerol, TAG, or triacylglyceride) is an ester derived from glycerol and three fatty acids. Triglycerides are the main constituents of body fat in humans and other animals, as well as vegetable fat. They are also present in the blood to enable the bidirectional transference of adipose fat and blood glucose from the liver, and are a major component of human skin oils. (Wikipedia) De novo biosynthesis of triglycerides is also known as the phosphatidic acid pathway, and it is mainly associated with the liver and adipose tissue. All membrane-localized enzymes are coloured dark green in the image. First, dihydroxyacetone phosphate (or glycerone phosphate) from glycolysis is used by the cytosolic enzyme glycerol-3-phosphate dehydrogenase [NAD(+)] to synthesize sn-glycerol 3-phosphate. Second, the mitochondrial outer membrane enzyme glycerol-3-phosphate acyltransferase esterifies an acyl-group to the sn-1 position of sn-glycerol 3-phosphate to form 1-acyl-sn-glycerol 3-phosphate (lysophosphatidic acid or LPA). The next three steps are localized to the endoplasmic reticulum membrane. The enzyme 1-acyl-sn-glycerol-3-phosphate acyltransferase converts LPA into phosphatidic acid (1,2-diacyl-sn-glycerol 3-phosphate) by esterifying an acyl-group to the sn-2 position of the glycerol backbone. Next, magnesium-dependent phosphatidate phosphatase catalyzes the conversion of phosphatidic acid into diacylglycerol. Last, the enzyme diacylglycerol O-acyltransferase synthesizes triacylglycerol from diacylglycerol and a fatty acyl-CoA.